1316408.3 (emmamglass/Bacterial_Pathogens_GENRE_Database): Phenylalanine metabolism
Organism: Streptococcus sp. HSISM1
14 reactions and 17 genes.
The model file names no subsystems; reactions are grouped by the subsystem or pathway that their identifiers have in BiGG, VMH, KEGG or MetaCyc, so a group may be only a fragment of its pathway.
Gene identifiers with a prefix, such as dex:HWD60_13890, appear to be sequence matches in KEGG and can belong to other species.

1. 2,3-Dehydroadipyl-Coa Hydratase (rxn37816_c), EC 4.2.1.17
   (3S)-3-Hydroxyadipyl-CoA <-> 5-Carboxy-2-pentenoyl-CoA + H2O  (cytosol)
   Genes: dex:HWD60_13890

2. 3-oxo-5,6-dehydrosuberyl-CoA thiolase (rxn38535_c), EC 2.3.1.16
   (5Z)-7-carboxy-3-oxohept-5-enoyl-CoA + CoA <-> Acetyl-CoA + 5-Carboxy-2-pentenoyl-CoA  (cytosol)
   Genes: nfa:NFA_41970

3. Acetaldehyde Dehydrogenase (Acetylating) (rxn32711_c), EC 1.2.1.10
   NAD + CoA + Acetaldehyde <-> NADH + Acetyl-CoA + H+  (cytosol)
   Genes: scp:HMPREF0833_11529

4. 2-phenylacetamide amidohydrolase (rxn32389_c), EC 3.5.1.4
   2-Phenylacetamide + H2O + H+ <-> NH3 + PACT  (cytosol)
   Genes: vei:Veis_0353 or lagg:B0E33_10030

5. Phenylacetate-Coa Ligase (rxn30045_c), EC 6.2.1.30
   PACT + ATP + CoA -> Phenylacetyl-CoA + PPi + AMP + 2 H+  (cytosol)
   Genes: dba:Dbac_1405 or dalk:DSCA_28400 or dov:DSCO28_35770 or hau:Haur_0374 or dwd:DSCW_47150

6. R09840 (rxn16681_c), EC 3.1.2.-
   H2O + Phenylacetyl-CoA -> 2-phenylacetate + CoA + H+  (cytosol)
   Genes: izh:FEM41_18550

7. Phenylacetyl-Coa:Oxygen Oxidoreductase (1,2-Epoxidizing) (rxn16679_c), EC 1.14.13.149
   NADPH + O2 + H+ + Phenylacetyl-CoA -> 2-(1,2-Epoxy-1,2-dihydrophenyl)acetyl-CoA + H2O + NADP  (cytosol)
   Genes: hye:AM218_04465

8. Caffeoyl-CoA O-methyltransferase (rxn33688_c), EC 2.1.1.104
   Caffeoyl-CoA + S-Adenosyl-L-methionine <-> Feruloyl-CoA + S-Adenosyl-homocysteine + H+  (cytosol)
   Genes: bce:BC4378

9. N-Benzoylglycine amidohydrolase (rxn01037_c), EC 3.5.1.32
   Hippurate + H2O <-> Glycine + Benzoate  (cytosol)
   Genes: hfr:G5S34_16980

10. D-phenylalanine:(acceptor) oxidoreductase (deaminating) (rxn05991_c), EC 1.4.99.1
   D-Phenylalanine + H2O + A <-> NH3 + Phenylpyruvate + AH2  (cytosol)
   Genes: lio:JL53_10640

11. Phenylalanine Transaminase (rxn38254_c), EC 2.6.1.1, 2.6.1.5, 2.6.1.57
   Phenylpyruvate + L-Glutamate <-> L-Phenylalanine + 2-Oxoglutarate  (cytosol)
   Genes: mdv:C5Q96_00430

12. 2-(1,2-Epoxy-1,2-Dihydrophenyl)Acetyl-Coa Isomerase (rxn16678_c), EC 5.3.3.18
   2-Oxepin-2(3H)-ylideneacetyl-CoA -> 2-(1,2-Epoxy-1,2-dihydrophenyl)acetyl-CoA  (cytosol)
   Genes: nfa:NFA_41970

13. 2-hydroxy-6-ketononotrienedioate hydrolase (rxn04604_c), EC 3.7.1.-, 3.7.1.14
   2-Hydroxy-6-ketononatrienedioate + H2O -> Oxopent-4-enoate + H+ + Fumarate  (cytosol)
   Genes: bmyo:BG05_2581

14. 2-Hydroxy-6-Oxonona-2,4-Diene-1,9-Dioate Succinylhydrolase (rxn01895_c), EC 3.7.1.-, 3.7.1.14
   2-Hydroxy-6-oxonona-2,4-diene-1,9-dioate + H2O -> Succinate + H+ + Oxopent-4-enoate  (cytosol)
   Genes: bmyo:BG05_2581